AGORA 1.03 Halococcus morrhuae DSM1307: Pentose phosphate pathway
Organism: Halococcus morrhuae DSM1307
16 reactions and 14 genes.

- ATP + 2-deoxy-D-ribose => 2-deoxy-D-ribose 5-phosphate(2-) + ADP + proton in the cytosol. Deoxyribokinase (EC 2.7.1.15), encoded by g.224181.CDS.1471.
- 2-Dehydro-3-deoxy-D-gluconate 6-phosphate <=> Glyceraldehyde 3-phosphate + pyruvate in the cytosol. 2-dehydro-3-deoxy-D-gluconate-6-phosphate, encoded by unknown gene and (g.224181.CDS.1554 or g.224181.CDS.2849 or g.224181.CDS.1652).
- Glyceraldehyde 3-phosphate + Sedoheptulose 7-phosphate <=> D-Erythrose 4-phosphate + D-Fructose 6-phosphate in the cytosol. Transaldolase (EC 2.2.1.2), encoded by unknown gene.
- D-Erythrose 4-phosphate + D-xylulose 5-phosphate(2-) <=> D-Fructose 6-phosphate + Glyceraldehyde 3-phosphate in the cytosol. Transketolase (EC 2.2.1.1), encoded by unknown gene.
- alpha-D-Ribose 5-phosphate + D-xylulose 5-phosphate(2-) <=> Glyceraldehyde 3-phosphate + Sedoheptulose 7-phosphate in the cytosol. Transketolase (EC 2.2.1.1), encoded by unknown gene.
- D-gluconate => 2-Dehydro-3-deoxy-D-gluconate + Water in the cytosol. Gluconate dehydratase, encoded by g.224181.CDS.1113 or g.224181.CDS.2449 or g.224181.CDS.1573.
- 6-Phospho-D-gluconate + Nicotinamide adenine dinucleotide phosphate => carbon dioxide + Nicotinamide adenine dinucleotide phosphate - reduced + D-ribulose 5-phosphate(2-) in the cytosol. Phosphogluconate Dehydrogenase (EC 1.1.1.351, 1.1.1.44), encoded by g.224181.CDS.3043 or g.224181.CDS.2128.
- D-ribulose 5-phosphate(2-) <=> D-xylulose 5-phosphate(2-) in the cytosol. Ribulose 5-Phosphate 3-Epimerase (EC 5.1.3.1), encoded by g.224181.CDS.1197.
- alpha-D-Ribose 5-phosphate <=> D-ribulose 5-phosphate(2-) in the cytosol. Ribose-5-Phosphate Isomerase (EC 5.3.1.6), encoded by g.224181.CDS.2732.
- 6-Phospho-D-gluconate + Nicotinamide adenine dinucleotide => carbon dioxide + Nicotinamide adenine dinucleotide - reduced + D-ribulose 5-phosphate(2-) in the cytosol. phosphogluconate dehydrogenase, NAD-dependent, encoded by g.224181.CDS.3043 or g.224181.CDS.2128.
- beta D-glucose + Nicotinamide adenine dinucleotide <=> Gluconolactone + proton + Nicotinamide adenine dinucleotide - reduced in the cytosol. beta-D-Glucose:NAD+ 1-oxoreductase, encoded by g.224181.CDS.2957 or g.224181.CDS.2957.
- beta D-glucose + Nicotinamide adenine dinucleotide phosphate <=> Gluconolactone + proton + Nicotinamide adenine dinucleotide phosphate - reduced in the cytosol. beta-D-Glucose:NADP+ 1-oxoreductase, encoded by g.224181.CDS.2957 or g.224181.CDS.2957.
- alpha-D-Ribose 1-phosphate <=> alpha-D-Ribose 5-phosphate in the cytosol. Phosphopentomutase (EC 5.4.2, 5.4.2.2, 5.4.2.7), no gene assigned.
- ATP + alpha-D-Ribose 5-phosphate <=> AMP + proton + 5-Phospho-alpha-D-ribose 1-diphosphate in the cytosol. Phosphoribosylpyrophosphate Synthetase (EC 2.7.6.1), encoded by g.224181.CDS.1620.
- ATP + D-ribose => ADP + proton + alpha-D-Ribose 5-phosphate in the cytosol. Ribokinase (EC 2.7.1.15), encoded by g.224181.CDS.1471.
- ATP + D-ribulose => ADP + proton + D-ribulose 5-phosphate(2-) in the cytosol. D-Ribulokinase, encoded by g.224181.CDS.1373.

Genes: g.224181.CDS.1471, g.224181.CDS.1554, g.224181.CDS.2849, g.224181.CDS.1652, g.224181.CDS.1113, g.224181.CDS.2449, g.224181.CDS.1573, g.224181.CDS.3043, g.224181.CDS.2128, g.224181.CDS.2957, g.224181.CDS.1620, g.224181.CDS.1373, g.224181.CDS.1197, g.224181.CDS.2732